De Novo Triacylglycerol Biosynthesis TG(8:0/i-16:0/i-14:0) (SMP0037652, PW038555)

Organism: Homo sapiens
Category: Metabolic

Description
A triglyceride (TG, triacylglycerol, TAG, or triacylglyceride) is an ester derived from glycerol and three fatty acids. Triglycerides are the main constituents of body fat in humans and other animals, as well as vegetable fat. They are also present in the blood to enable the bidirectional transference of adipose fat and blood glucose from the liver, and are a major component of human skin oils. (Wikipedia) De novo biosynthesis of triglycerides is also known as the phosphatidic acid pathway, and it is mainly associated with the liver and adipose tissue. All membrane-localized enzymes are coloured dark green in the image. First, dihydroxyacetone phosphate (or glycerone phosphate) from glycolysis is used by the cytosolic enzyme glycerol-3-phosphate dehydrogenase [NAD(+)] to synthesize sn-glycerol 3-phosphate. Second, the mitochondrial outer membrane enzyme glycerol-3-phosphate acyltransferase esterifies an acyl-group to the sn-1 position of sn-glycerol 3-phosphate to form 1-acyl-sn-glycerol 3-phosphate (lysophosphatidic acid or LPA). The next three steps are localized to the endoplasmic reticulum membrane. The enzyme 1-acyl-sn-glycerol-3-phosphate acyltransferase converts LPA into phosphatidic acid (1,2-diacyl-sn-glycerol 3-phosphate) by esterifying an acyl-group to the sn-2 position of the glycerol backbone. Next, magnesium-dependent phosphatidate phosphatase catalyzes the conversion of phosphatidic acid into diacylglycerol. Last, the enzyme diacylglycerol O-acyltransferase synthesizes triacylglycerol from diacylglycerol and a fatty acyl-CoA.

Reactions
1. NADH + Dihydroxyacetone phosphate + Hydrogen Ion => NAD + Glycerol 3-phosphate; catalysed by Glycerol-3-phosphate dehydrogenase [NAD(+)], cytoplasmic (GPD1)
2. Octanoyl-CoA + Glycerol 3-phosphate => Coenzyme A + LPA(8:0/0:0); catalysed by Glycerol-3-phosphate acyltransferase 1, mitochondrial (GPAM)
3. LPA(8:0/0:0) + Isohexadecanoyl-CoA => Coenzyme A + PA(8:0/i-16:0); catalysed by 1-acyl-sn-glycerol-3-phosphate acyltransferase alpha (AGPAT1)
4. Water + PA(8:0/i-16:0) => DG(8:0/i-16:0/0:0) + Phosphate; catalysed by Phosphatidate phosphatase LPIN1 (LPIN1)
5. DG(8:0/i-16:0/0:0) + Isotetradecanoyl-CoA => Coenzyme A + TG(8:0/i-16:0/i-14:0); catalysed by Diacylglycerol O-acyltransferase 1 (DGAT1)

Linked pathways
Glycolysis via Dihydroxyacetone phosphate

Proteins
Glycerol-3-phosphate acyltransferase 1, mitochondrial (GPAM, Q9HCL2); Glycerol-3-phosphate dehydrogenase [NAD(+)], cytoplasmic (GPD1, P21695); 1-acyl-sn-glycerol-3-phosphate acyltransferase alpha (AGPAT1, Q99943); Diacylglycerol O-acyltransferase 1 (DGAT1, O75907); Phosphatidate phosphatase LPIN1 (LPIN1, Q14693)

Metabolites
Coenzyme A; DG(8:0/i-16:0/0:0); Dihydroxyacetone phosphate; Glycerol 3-phosphate; Hydrogen Ion; Isohexadecanoyl-CoA; Isotetradecanoyl-CoA; LPA(8:0/0:0); NAD; NADH; Octanoyl-CoA; PA(8:0/i-16:0); Phosphate; TG(8:0/i-16:0/i-14:0); Water

References
PMID 18238778, PMID 21873652, PMID 16214399, PMID 8944226, PMID 24549054, PMID 7772607, PMID 14702039, PMID 17974005